One subsystem of Model Exported from COBRA Toolbox (duartetorreserick/Genome-scale_metabolic_reconstruction), a genome-scale metabolic model of an organism or community that the file does not name: 6 reactions and 11 genes.
The model file names no subsystems; reactions are grouped by the subsystem or pathway that their identifiers have in BiGG, VMH, KEGG or MetaCyc, so a group may be only a fragment of its pathway.

reaction | equation | compartment | EC | gene rule | PMID
Glycine:2-oxoglutarate aminotransferase | 2-oxoglutarate + glycine <-> L-glutamate + glyoxylate | cytosol | 2.6.1.4 | G_PHVUL.006G029100 [PHVUL.006G029100] or G_PHVUL.002G150800 [PHVUL.002G150800] | -
ATP:(R)-glycerate 3-phosphotransferase | ATP + (R)-glycerate -> H+ + ADP + 3-phospho-D-glycerate | cytosol | 2.7.1.31 | G_PHVUL.005G173200 [PHVUL.005G173200] | -
D-Ribulose 1,5-bisphosphate carboxy-lyase (dimerizing) | oxygen + D-ribulose-1,5-bisphosphate -> 2 H+ + 2-phosphoglycolate + 3-phospho-D-glycerate | cytosol | 1.13.11.- | - | -
2-Phosphoglycolate phosphohydrolase | H2O + 2-phosphoglycolate -> phosphate + glycolate | cytosol | 3.1.3.18 | G_PHVUL.008G051700 [PHVUL.008G051700] or G_PHVUL.006G136400 [PHVUL.006G136400] | -
(S)-2-Hydroxy-acid:oxygen 2-oxidoreductase | oxygen + glycolate -> glyoxylate + hydrogen peroxide | cytosol | 1.1.3.15 | - | -
D-Glycerate:NADP+ 2-oxidoreductase | NAD+ + (R)-glycerate <-> H+ + NADH + hydroxypyruvate | cytosol | 1.1.1.29 | G_PHVUL.007G019300 [PHVUL.007G019300] or G_PHVUL.005G002200 [PHVUL.005G002200] or G_PHVUL.010G086901 [PHVUL.010G086901] or G_PHVUL.010G087100 [PHVUL.010G087100] or G_PHVUL.010G149000 [PHVUL.010G149000] or G_PHVUL.010G087300 [PHVUL.010G087300] | -

Genes: G_PHVUL.008G051700, G_PHVUL.006G136400, G_PHVUL.006G029100, G_PHVUL.002G150800, G_PHVUL.005G173200, G_PHVUL.007G019300, G_PHVUL.005G002200, G_PHVUL.010G086901, G_PHVUL.010G087100, G_PHVUL.010G149000, G_PHVUL.010G087300

Subsystem: photorespiration